ModelinRefCondition_pre4 (SystemsBioinformatics/cbmpy): Glutamate metabolism
Organism: an organism or community that the file does not name
6 reactions.
The model file names no subsystems; reactions are grouped by the subsystem or pathway that their identifiers have in BiGG, VMH, KEGG or MetaCyc, so a group may be only a fragment of its pathway.

1. Glutamate Decarboxylase (GLUDC), EC 4.1.1.15
   H+ + L-Glutamate → CO2 + 4-Aminobutanoate  (cytosol)

2. glutamate dehydrogenase (NADP) (GLUDy), EC 1.4.1.13, 1.4.1.3, 1.4.1.4
   H2O + NADP+ + L-Glutamate ⇌ H+ + NADPH + 2-Oxoglutarate + Ammonium  (cytosol)

3. glutamate synthase (NADH2) (GLUSx), EC 1.4.1.14
   H+ + NADH + 2-Oxoglutarate + L-Glutamine → NAD+ + 2 L-Glutamate  (cytosol)

4. glutamine synthetase (GLNS), EC 6.3.1.2
   ATP + L-Glutamate + Ammonium → ADP + H+ + Phosphate + L-Glutamine  (cytosol)

5. glutaminase (GLUN), EC 1.4.1.13, 1.4.7.1, 3.5.1.2
   H2O + L-Glutamine → L-Glutamate + Ammonium  (cytosol)

6. glutamyl-tRNA(Gln) amidotransferase (GLNTRAT), EC 6.3.5.7
   ATP + H2O + L-Glutamine + L-Glutamyl-tRNA(Gln) → ADP + H+ + Phosphate + L-Glutamate + L-Glutaminyl-tRNA(Gln)  (cytosol)